Cardiolipin Biosynthesis CL(18:2(9Z,12Z)/14:0/20:2(11Z,14Z)/18:0) (SMP0216727)

Organism: Homo sapiens
Category: Metabolite Pathway / Metabolic

Description
Cardiolipin (CL) is an important component of the inner mitochondrial membrane where it constitutes about 20% of the total lipid composition. It is essential for the optimal function of numerous enzymes that are involved in mitochondrial energy metabolism (Wikipedia). Cardiolipin biosynthesis occurs mainly in the mitochondria, but there also exists an alternative synthesis route for CDP-diacylglycerol that takes place in the endoplasmic reticulum. This second route may supplement this pathway. All membrane-localized enzymes are coloured dark green in the image. First, dihydroxyacetone phosphate (or glycerone phosphate) from glycolysis is used by the cytosolic enzyme glycerol-3-phosphate dehydrogenase [NAD(+)] to synthesize sn-glycerol 3-phosphate. Second, the mitochondrial outer membrane enzyme glycerol-3-phosphate acyltransferase esterifies an acyl-group to the sn-1 position of sn-glycerol 3-phosphate to form 1-acyl-sn-glycerol 3-phosphate (lysophosphatidic acid or LPA). Third, the enzyme 1-acyl-sn-glycerol-3-phosphate acyltransferase converts LPA into phosphatidic acid (PA or 1,2-diacyl-sn-glycerol 3-phosphate) by esterifying an acyl-group to the sn-2 position of the glycerol backbone. PA is then transferred to the inner mitochondrial membrane to continue cardiolipin synthesis. Fourth, magnesium-dependent phosphatidate cytidylyltransferase catalyzes the conversion of PA into CDP-diacylglycerol. Fifth, CDP-diacylglycerol--glycerol-3-phosphate 3-phosphatidyltransferase synthesizes phosphatidylglycerophosphate (PGP). Sixth, phosphatidylglycerophosphatase and protein-tyrosine phosphatase dephosphorylates PGP to form phosphatidylglycerol (PG). Last, cardiolipin synthase catalyzes the synthesis of cardiolipin by transferring a phosphatidyl group from a second CDP-diacylglycerol to PG. It requires a divalent metal cation cofactor.

References
PMID 16678169, PMID 21173190, PMID 22409430, PMID 16460752, PMID 24549054, PMID 7772607, PMID 14702039, PMID 17974005